Cofactor and Prosthetic Group Biosynthesis,  Pyrroloquinoline quinone biosynthesis in Pseudomonas putida KT2440
Subsystem of iJN1463_JS (janisshin/putidaBMCA), a genome-scale metabolic model of Pseudomonas putida KT2440. It holds 6 reactions and 4 genes.
The model file names no subsystems; reactions are grouped by the subsystem or pathway that their identifiers have in BiGG, VMH, KEGG or MetaCyc, so a group may be only a fragment of its pathway.

- S-Adenosyl-L-methionine + Peptide pqqA from Pseudomonas putida MWTKPAYTDLRIGFEVTMYFANR => 5'-Deoxyadenosine + H+ + L-Methionine + Peptide pqqA from pseudomonas cycled in the cytosol. Peptide pqqA ligase  glutamate tyrosine ligase, encoded by pqqA and pqqE.
- 4 H2O + Peptide pqqA from pseudomonas cycled => 2 amino 4 5 2 amino 2 carboxylatoethyl 2 hydroxyphenylpentanedioate + Tripeptide derivated from pqq biosynthesis in the cytosol. PqqF endopeptidase, encoded by pqqA and pqqF.
- 2 amino 4 5 2 amino 2 carboxylatoethyl 2 hydroxyphenylpentanedioate <=> 2 amino 4 3 2 amino 2 carboxylatoethyl 6 oxocyclohexa 1 4 dien 1 ylpentanedioate in the cytosol. Pyrroloquinolone quinone biosynthesis  3pqq, no gene assigned.
- 2 amino 4 3 2 amino 2 carboxylatoethyl 6 oxocyclohexa 1 4 dien 1 ylpentanedioate <=> 6 2 amino 2 carboxylatoethyl 1 2 3 4 tetrahydroquinoline 2 4 dicarboxylate + H2O + H+ in the cytosol. Pyrroloquinoline quinone biosynthesis  2pqq, no gene assigned.
- 6 2 amino 2 carboxylatoethyl 1 2 3 4 tetrahydroquinoline 2 4 dicarboxylate + O2 <=> 6 2 amino 2 carboxylatoethyl 7 hydroxy 8 oxo 1 2 3 4 7 8 hexahydroquinoline 2 4 dicarboxylate in the cytosol. Pyrroloquinoline quinone biosynthesis  1pqq, no gene assigned.
- 6 2 amino 2 carboxylatoethyl 7 hydroxy 8 oxo 1 2 3 4 7 8 hexahydroquinoline 2 4 dicarboxylate + 3 O2 <=> 2 Hydrogen peroxide + 2 H2O + H+ + Reduced pyrroloquinoline-quinone in the cytosol. Pyrroloquinoline quinone synthase, encoded by pqqC.